Lysine metabolism in Streptococcus pneumoniae GA47562
Subsystem of AGORA2 Streptococcus pneumoniae GA47562, a genome-scale metabolic model of Streptococcus pneumoniae GA47562, version 2.01. It holds 8 reactions and 8 genes.

- L-Aspartate 4-semialdehyde + Pyruvate ⇌ 4-hydroxy-tetrahydrodipicolinate + H2O + H+ in the cytosol. 4-hydroxy-tetrahydrodipicolinate synthase, encoded by 760841.3.1205.peg or 760841.3.1694.peg.
- 4-hydroxy-tetrahydrodipicolinate + H+ + NADH ⇌ H2O + NAD+ + 2,3,4,5-Tetrahydrodipicolinate in the cytosol. 4-hydroxy-tetrahydrodipicolinate reductase, encoded by 760841.3.1467.peg.
- L-glutamate + H2O + H+ + 2,3,4,5-Tetrahydrodipicolinate → LL-2,6-Diaminoheptanedioate + 2-Oxoglutarate in the cytosol. L,L-diaminopimelate aminotransferase (irreversible), encoded by 760841.3.1981.peg.
- 2-Oxoglutarate + N6-Acetyl-LL-2,6-diaminoheptanedioate ⇌ N Acetyl L 2 amino 6 oxopimelate + L-glutamate in the cytosol. Acetyl-L,L-diaminopimelate aminotransferase (EC 2.6.1.-), encoded by 760841.3.1980.peg.
- H2O + H+ + 2,3,4,5-Tetrahydrodipicolinate → L-2-Amino-6-oxopimelate in the cytosol. 2,3,4,5-Tetrahydrodipicolinate conversion to L-2-Amino-6-oxopimelate (spontaneous), no gene assigned.
- H2O + N6-Acetyl-LL-2,6-diaminoheptanedioate → LL-2,6-Diaminoheptanedioate + Acetate in the cytosol. N-acetyl-L,L-diaminopimelate deacetylase irreversible, encoded by CN18_RS12840.
- meso-2,6-Diaminoheptanedioate + H+ → CO2 + L-lysine in the cytosol. diaminopimelate decarboxylase (EC 4.1.1.20), encoded by CN18_RS12115.
- H+ + L-lysine → 1,5-Diaminopentane + CO2 in the cytosol. lysine decarboxylase (EC 4.1.1.18), encoded by CN18_RS08340.

Genes: 760841.3.1981.peg, 760841.3.1467.peg, 760841.3.1205.peg, 760841.3.1694.peg, 760841.3.1980.peg, CN18_RS12840, CN18_RS12115, CN18_RS08340